CD196_heme (qBioTurin/EpiCell_CDifficile): Transport
Organism: Clostridioides difficile CD196
78 reactions and 135 genes.
The model file names no subsystems; reactions are grouped by the subsystem or pathway that their identifiers have in BiGG, VMH, KEGG or MetaCyc, so a group may be only a fragment of its pathway.

1. acetyl-CoA: 4-hydroxybutanoate CoA transferase (ACCOAT)
   Acetyl-CoA + 4-Hydroxybutanoate <-> 4-Hydroxybutyryl-CoA + acetate  (cytosol)
   Genes: 645462.11.peg.2318

2. N-Acetyl-D-glucosamine transport via PEP:Pyr PTS (ACGApts)
   N-acetyl-D-glucosamine [extracellular space] + Phosphoenolpyruvate [cytosol] -> N-acetyl-D-glucosamine 6-phosphate(2-) [cytosol] + pyruvate [cytosol]
   Genes: (645462.11.peg.3061 or 645462.11.peg.3048) and 645462.11.peg.2753 and (645462.11.peg.3061 or 645462.11.peg.3048)

3. Adenosylcobalamin transport via ABC system (ADOCBLabc)
   H2O [cytosol] + ATP [cytosol] + Adenosylcobalamin [extracellular space] -> H+ [cytosol] + phosphate [cytosol] + ADP [cytosol] + Adenosylcobalamin [cytosol]
   Genes: 645462.11.peg.2949 and (645462.11.peg.2950 or 645462.11.peg.2952) and 645462.11.peg.2953

4. arbutin transport via PEP:Pyr PTS (ARBTpts)
   Phosphoenolpyruvate [cytosol] + Arbutin [extracellular space] -> Arbutin 6-phosphate [cytosol] + pyruvate [cytosol]
   Genes: (645462.11.peg.388 or 645462.11.peg.810 or 645462.11.peg.3078 or 645462.11.peg.3096 or 645462.11.peg.3057) and 645462.11.peg.2753 and (645462.11.peg.388 or 645462.11.peg.810 or 645462.11.peg.3078 or 645462.11.peg.3096 or 645462.11.peg.3057) and (645462.11.peg.388 or 645462.11.peg.810 or 645462.11.peg.3078 or 645462.11.peg.3096 or 645462.11.peg.3057)

5. L-arabinose transport via ABC system (ARBabc), EC 3.6.3.17
   H2O [cytosol] + ATP [cytosol] + L-arabinose [extracellular space] -> H+ [cytosol] + phosphate [cytosol] + ADP [cytosol] + L-arabinose [cytosol]
   Genes: 645462.11.peg.2450

6. L-asparagine reversible transport via proton symport (ASNt2r)
   H+ [extracellular space] + L-asparagine [extracellular space] <-> H+ [cytosol] + L-asparagine [cytosol]

7. Arsenate transport via permease (ASO4t)
   arsenate [extracellular space] <-> arsenate [cytosol]
   Genes: 645462.11.peg.1714

8. L-aspartate reversible transport via proton symport (ASPt2r)
   H+ [extracellular space] + L-aspartate(1-) [extracellular space] <-> H+ [cytosol] + L-aspartate(1-) [cytosol]

9. Cob(II)alamin transport via ABC system (CBL2abc)
   H2O [cytosol] + ATP [cytosol] + Cob(II)alamin [extracellular space] -> H+ [cytosol] + phosphate [cytosol] + ADP [cytosol] + Cob(II)alamin [cytosol]
   Genes: 645462.11.peg.2949 and (645462.11.peg.2950 or 645462.11.peg.2952) and 645462.11.peg.2953

10. cadmium transport out via ABC system (CD2abc1), EC 3.6.3.3, 3.6.3.46
   H2O [cytosol] + ATP [cytosol] + Cadmium [cytosol] -> H+ [cytosol] + phosphate [cytosol] + ADP [cytosol] + Cadmium [extracellular space]
   Genes: 645462.11.peg.1651 or 645462.11.peg.562

11. methanethiol diffusion (CH4St)
   Methanethiol [cytosol] <-> Methanethiol [extracellular space]

12. cobalt transport in/out via permease (no H+) (COBALTt5)
   Co2+ [cytosol] <-> Co2+ [extracellular space]
   Genes: 645462.11.peg.1860 or 645462.11.peg.2109

13. chromate transport out via proton antiport (CRO4t3)
   H+ [extracellular space] + chromate [cytosol] <-> H+ [cytosol] + chromate [extracellular space]
   Genes: 645462.11.peg.3317 or 645462.11.peg.3318

14. cytosine transport in via proton symport (CSNt2)
   H+ [extracellular space] + cytosine [extracellular space] -> H+ [cytosol] + cytosine [cytosol]
   Genes: 645462.11.peg.2737 or 645462.11.peg.1737

15. D-alanine transport via proton symport (DALAt2r)
   H+ [extracellular space] + D-alanine [extracellular space] <-> H+ [cytosol] + D-alanine [cytosol]
   Genes: 645462.11.peg.1715

16. iron (II) transport via ABC system (FE2abc)
   H2O [cytosol] + ATP [cytosol] + Fe2+ [extracellular space] -> H+ [cytosol] + phosphate [cytosol] + ADP [cytosol] + Fe2+ [cytosol]
   Genes: 645462.11.peg.3289 or 645462.11.peg.1454 or 645462.11.peg.1412

17. iron (III) transport via ABC system (FE3abc), EC 3.6.3.30
   H2O [cytosol] + ATP [cytosol] + Fe3+ [extracellular space] -> H+ [cytosol] + phosphate [cytosol] + ADP [cytosol] + Fe3+ [cytosol]

18. Ferrichrome transport via ABC module (FECRMabc)
   H2O [cytosol] + ATP [cytosol] + Ferrichrome [extracellular space] -> H+ [cytosol] + phosphate [cytosol] + ADP [cytosol] + Ferrichrome [cytosol]
   Genes: 645462.11.peg.1664 and 645462.11.peg.1663 and (645462.11.peg.1662 or 645462.11.peg.1661)

19. D-fructose transport via PEP:Pyr PTS (FRUpts)
   Phosphoenolpyruvate [cytosol] + D-Fructose [extracellular space] -> pyruvate [cytosol] + D-Fructose 1-phosphate [cytosol]
   Genes: 645462.11.peg.2753 and (645462.11.peg.2255 or 645462.11.peg.226 or 645462.11.peg.3105 or 645462.11.peg.2560) and (645462.11.peg.227 or 645462.11.peg.2968 or 645462.11.peg.2255 or 645462.11.peg.3105 or 645462.11.peg.2560) and (645462.11.peg.2255 or 645462.11.peg.2969 or 645462.11.peg.2483 or 645462.11.peg.225 or 645462.11.peg.3105 or 645462.11.peg.2560)

20. Galactitol transport via PEP:Pyr PTS (GALTpts)
   Phosphoenolpyruvate [cytosol] + galactitol [extracellular space] -> pyruvate [cytosol] + Galactitol 1-phosphate [cytosol]
   Genes: (645462.11.peg.45 or 645462.11.peg.2266 or 645462.11.peg.2304) and 645462.11.peg.2753 and (645462.11.peg.44 or 645462.11.peg.2267 or 645462.11.peg.2305 or 645462.11.peg.1011) and (645462.11.peg.2306 or 645462.11.peg.2268 or 645462.11.peg.43)

21. D-galactose transport via ABC system (GALabc), EC 3.6.3.17
   H2O [cytosol] + ATP [cytosol] + D-Galactose [extracellular space] -> H+ [cytosol] + phosphate [cytosol] + ADP [cytosol] + D-Galactose [cytosol]

22. D-glucosamine transport via PEP:Pyr PTS (GAMpts)
   Phosphoenolpyruvate [cytosol] + D-Glucosamine [extracellular space] -> pyruvate [cytosol] + D-Glucosamine 6-phosphate [cytosol]
   Genes: 645462.11.peg.2753

23. D-glucose transport via ABC system (GLCabc), EC 3.6.3.17
   H2O [cytosol] + ATP [cytosol] + D-glucose [extracellular space] -> H+ [cytosol] + phosphate [cytosol] + ADP [cytosol] + D-glucose [cytosol]
   Genes: 645462.11.peg.2450

24. D-glucose transport via PEP:Pyr PTS (GLCpts)
   Phosphoenolpyruvate [cytosol] + D-glucose [extracellular space] -> D-Glucose 6-phosphate [cytosol] + pyruvate [cytosol]
   Genes: (645462.11.peg.2663 and 645462.11.peg.2663 and 645462.11.peg.2753 and (645462.11.peg.3010 or 645462.11.peg.2509 or 645462.11.peg.3063 or 645462.11.peg.2980)) or ((645462.11.peg.1258 or 645462.11.peg.3013 or 645462.11.peg.2507 or 645462.11.peg.2983) and (645462.11.peg.1258 or 645462.11.peg.3013 or 645462.11.peg.2507 or 645462.11.peg.2983)) or (645462.11.peg.2663 and 645462.11.peg.2663 and (645462.11.peg.3010 or 645462.11.peg.2509 or 645462.11.peg.3063 or 645462.11.peg.2980))

25. L-glutamate transport via proton symport, reversible (GLUt2r)
   H+ [extracellular space] + L-glutamate(1-) [extracellular space] <-> H+ [cytosol] + L-glutamate(1-) [cytosol]
   Genes: 645462.11.peg.2690

26. Glycine betaine transport via ABC system (GLYBabc)
   H2O [cytosol] + ATP [cytosol] + glycine betaine [extracellular space] -> H+ [cytosol] + phosphate [cytosol] + ADP [cytosol] + glycine betaine [cytosol]
   Genes: 645462.11.peg.3224 or 645462.11.peg.898

27. Glycine betaine transport via proton symport, reversible (GLYBt2r)
   H+ [extracellular space] + glycine betaine [extracellular space] <-> H+ [cytosol] + glycine betaine [cytosol]

28. sn-Glycerol 3-phosphate transport via ABC system (GLYC3Pabc), EC 3.6.3.20
   H2O [cytosol] + ATP [cytosol] + Glycerol 3-phosphate [extracellular space] -> H+ [cytosol] + phosphate [cytosol] + ADP [cytosol] + Glycerol 3-phosphate [cytosol]
   Genes: 645462.11.peg.3396 or 645462.11.peg.737 or 645462.11.peg.3395

29. Gly-Cys ABC transporter (GLYCYSabc)
   H2O [cytosol] + ATP [cytosol] + Gly-Cys [extracellular space] -> H+ [cytosol] + phosphate [cytosol] + ADP [cytosol] + Gly-Cys [cytosol]
   Genes: 645462.11.peg.849 or 645462.11.peg.2667 or 645462.11.peg.848 or 645462.11.peg.2668 or 645462.11.peg.2666 or 645462.11.peg.850 or 645462.11.peg.2670 or 645462.11.peg.847

30. Glycyl-L-tyrosine transport via ABC system (GLYTYRabc)
   H2O [cytosol] + ATP [cytosol] + Glycyl-L-tyrosine [extracellular space] -> H+ [cytosol] + phosphate [cytosol] + ADP [cytosol] + Glycyl-L-tyrosine [cytosol]
   Genes: 645462.11.peg.849 or 645462.11.peg.2667 or 645462.11.peg.848 or 645462.11.peg.2668 or 645462.11.peg.2666 or 645462.11.peg.850 or 645462.11.peg.2670 or 645462.11.peg.847

31. hydrogen transport (H2td)
   Hydrogen [cytosol] <-> Hydrogen [extracellular space]

32. hexanesulfonate transport via ABC system (HEXSabc)
   H2O [cytosol] + ATP [cytosol] + hexanesulfonate [extracellular space] -> H+ [cytosol] + phosphate [cytosol] + ADP [cytosol] + hexanesulfonate [cytosol]
   Genes: (645462.11.peg.1417 or 645462.11.peg.2348 or 645462.11.peg.2941) and (645462.11.peg.1415 or 645462.11.peg.2943) and (645462.11.peg.1416 or 645462.11.peg.2942 or 645462.11.peg.922)

33. L-histidine reversible transport via proton symport (HISt2r)
   H+ [extracellular space] + L-histidine [extracellular space] <-> H+ [cytosol] + L-histidine [cytosol]

34. hydroxyphenylacetate transport in via proton symporter (HPACt2r)
   H+ [extracellular space] + 4-hydroxyphenylacetate [extracellular space] <-> H+ [cytosol] + 4-hydroxyphenylacetate [cytosol]

35. L-isoleucine reversible transport via proton symport (ILEt2r)
   H+ [extracellular space] + L-isoleucine [extracellular space] <-> H+ [cytosol] + L-isoleucine [cytosol]
   Genes: 645462.11.peg.1181 or 645462.11.peg.1182 or 645462.11.peg.2699 or 645462.11.peg.823

36. Indole-3-acetate transport in via proton symport reversible (IND3ACt2r)
   H+ [extracellular space] + indole-3-acetate [extracellular space] <-> H+ [cytosol] + indole-3-acetate [cytosol]

37. L-cysteate transport via ABC system (LCYSTabc)
   H2O [cytosol] + ATP [cytosol] + L-cysteate(1-) [extracellular space] -> H+ [cytosol] + phosphate [cytosol] + ADP [cytosol] + L-cysteate(1-) [cytosol]
   Genes: (645462.11.peg.1417 or 645462.11.peg.2348 or 645462.11.peg.2941) and (645462.11.peg.1415 or 645462.11.peg.2943) and (645462.11.peg.1416 or 645462.11.peg.2942 or 645462.11.peg.922)

38. L-leucine reversible transport via proton symport (LEUt2r)
   H+ [extracellular space] + L-leucine [extracellular space] <-> H+ [cytosol] + L-leucine [cytosol]
   Genes: 645462.11.peg.1181 or 645462.11.peg.1182 or 645462.11.peg.2699 or 645462.11.peg.823

39. maltose transport via ABC system (MALTabc), EC 3.6.3.19
   H2O [cytosol] + ATP [cytosol] + Maltose [extracellular space] -> H+ [cytosol] + phosphate [cytosol] + ADP [cytosol] + Maltose [cytosol]
   Genes: 645462.11.peg.2450

40. maltose transport via PEP:Pyr PTS (MALTpts)
   Phosphoenolpyruvate [cytosol] + Maltose [extracellular space] -> pyruvate [cytosol] + Maltose 6-phosphate [cytosol]
   Genes: 645462.11.peg.2753 and (645462.11.peg.1258 or 645462.11.peg.3013 or 645462.11.peg.2507 or 645462.11.peg.2983) and (645462.11.peg.1258 or 645462.11.peg.3013 or 645462.11.peg.2507 or 645462.11.peg.2983)

41. D-mannose transport via PEP:Pyr PTS (MANpts)
   Phosphoenolpyruvate [cytosol] + D-Mannose [extracellular space] -> pyruvate [cytosol] + D-Mannose 6-phosphate [cytosol]
   Genes: 645462.11.peg.473 or 645462.11.peg.1006 or 645462.11.peg.312 or 645462.11.peg.3291 or ((645462.11.peg.1004 or 645462.11.peg.308 or 645462.11.peg.471 or 645462.11.peg.310 or 645462.11.peg.3294) and 645462.11.peg.2753 and (645462.11.peg.472 or 645462.11.peg.311 or 645462.11.peg.3292 or 645462.11.peg.1005) and (645462.11.peg.470 or 645462.11.peg.3293 or 645462.11.peg.1002 or 645462.11.peg.307))

42. D-methionine transport via ABC system (METDabc)
   H2O [cytosol] + ATP [cytosol] + D-Methionine [extracellular space] -> H+ [cytosol] + phosphate [cytosol] + ADP [cytosol] + D-Methionine [cytosol]
   Genes: (645462.11.peg.1427 or 645462.11.peg.1668) and 645462.11.peg.1426

43. L-methionine S-oxide transport via ABC system (METSOX1abc)
   H2O [cytosol] + ATP [cytosol] + L-Methionine Sulfoxide [extracellular space] -> H+ [cytosol] + phosphate [cytosol] + ADP [cytosol] + L-Methionine Sulfoxide [cytosol]
   Genes: (645462.11.peg.1427 or 645462.11.peg.1668) and 645462.11.peg.1426

44. L-methionine R-oxide transport via ABC system (METSOX2abc)
   H2O [cytosol] + ATP [cytosol] + L-methionine-R-sulfoxide [extracellular space] -> H+ [cytosol] + phosphate [cytosol] + ADP [cytosol] + L-methionine-R-sulfoxide [cytosol]
   Genes: (645462.11.peg.1427 or 645462.11.peg.1668) and 645462.11.peg.1426

45. L-methionine transport via ABC system (METabc)
   H2O [cytosol] + ATP [cytosol] + L-methionine [extracellular space] -> H+ [cytosol] + phosphate [cytosol] + ADP [cytosol] + L-methionine [cytosol]
   Genes: (645462.11.peg.1427 or 645462.11.peg.1668) and 645462.11.peg.1426

46. mannitol transport via PEP:Pyr PTS (MNLpts)
   Phosphoenolpyruvate [cytosol] + D-Mannitol [extracellular space] -> pyruvate [cytosol] + D-Mannitol 1-phosphate [cytosol]
   Genes: (645462.11.peg.3669 or 645462.11.peg.2311) and 645462.11.peg.2753 and 645462.11.peg.2313 and (645462.11.peg.2313 or 645462.11.peg.2312)

47. manganese transport in via proton symport (MNt2)
   H+ [extracellular space] + Mn2+ [extracellular space] -> H+ [cytosol] + Mn2+ [cytosol]

48. molybdate transport via ABC system (MOBDabc), EC 3.6.3.29
   H2O [cytosol] + ATP [cytosol] + Molybdate [extracellular space] -> H+ [cytosol] + phosphate [cytosol] + ADP [cytosol] + Molybdate [cytosol]
   Genes: 645462.11.peg.861

49. MOPS transport via ABC system (MOPSabc)
   H2O [cytosol] + ATP [cytosol] + 3-(n-Morpholino)Propanesulfonic Acid [extracellular space] -> H+ [cytosol] + phosphate [cytosol] + ADP [cytosol] + 3-(n-Morpholino)Propanesulfonic Acid [cytosol]
   Genes: (645462.11.peg.1417 or 645462.11.peg.2348 or 645462.11.peg.2941) and (645462.11.peg.1415 or 645462.11.peg.2943) and (645462.11.peg.1416 or 645462.11.peg.2942 or 645462.11.peg.922)

50. methanesulfonate transport via ABC system (periplasm) (MSO3abc)
   H2O [cytosol] + ATP [cytosol] + methanesulfonate [extracellular space] -> H+ [cytosol] + phosphate [cytosol] + ADP [cytosol] + methanesulfonate [cytosol]
   Genes: (645462.11.peg.1417 or 645462.11.peg.2348 or 645462.11.peg.2941) and (645462.11.peg.1415 or 645462.11.peg.2943) and (645462.11.peg.1416 or 645462.11.peg.2942 or 645462.11.peg.922)

51. nitrate transport in via nitrite antiport (NO3t7)
   Nitrite [cytosol] + Nitrate [extracellular space] -> Nitrite [extracellular space] + Nitrate [cytosol]

52. phenylacetate transport in via proton symporter (PACt2r)
   H+ [extracellular space] + phenylacetate [extracellular space] <-> H+ [cytosol] + phenylacetate [cytosol]

53. L-phenylalanine reversible transport via proton symport (PHEt2r)
   H+ [extracellular space] + L-phenylalanine [extracellular space] <-> H+ [cytosol] + L-phenylalanine [cytosol]

54. phosphate transport via ABC system (PIabc), EC 3.6.3.27
   H2O [cytosol] + ATP [cytosol] + phosphate [extracellular space] -> H+ [cytosol] + 2 phosphate [cytosol] + ADP [cytosol]
   Genes: 645462.11.peg.3273 and 645462.11.peg.3275 and 645462.11.peg.3274 and 645462.11.peg.3283

55. phosphate transport in/out via three Na+ symporter (PIt7)
   3 Sodium [extracellular space] + phosphate [extracellular space] <-> phosphate [cytosol] + 3 Sodium [cytosol]
   Genes: 645462.11.peg.3301 or 645462.11.peg.1750

56. propionate transporter, irreversible (PPAt2)
   propionate [cytosol] -> propionate [extracellular space]

57. L-proline transport via ABC system (PROabc)
   H2O [cytosol] + ATP [cytosol] + L-proline [extracellular space] -> H+ [cytosol] + phosphate [cytosol] + ADP [cytosol] + L-proline [cytosol]
   Genes: 645462.11.peg.3224 or 645462.11.peg.898

58. Putrescine-ABC transport (PTRCabc), EC 3.6.3.31
   H2O [cytosol] + ATP [cytosol] + Putrescine [extracellular space] -> H+ [cytosol] + phosphate [cytosol] + ADP [cytosol] + Putrescine [cytosol]
   Genes: (645462.11.peg.3108 or 645462.11.peg.950) and 645462.11.peg.952 and 645462.11.peg.951 and 645462.11.peg.953

59. D-ribose transport via ABC system (RIBabc), EC 3.6.3.17
   H2O [cytosol] + ATP [cytosol] + D-ribose [extracellular space] -> H+ [cytosol] + phosphate [cytosol] + ADP [cytosol] + D-ribose [cytosol]
   Genes: (645462.11.peg.1601 or 645462.11.peg.324) and (645462.11.peg.1599 or 645462.11.peg.325) and (645462.11.peg.1600 or 645462.11.peg.326)

60. salicin transport via PEP:Pyr PTS (SALCpts)
   Phosphoenolpyruvate [cytosol] + Salicin [extracellular space] -> Salicin 6-phosphate [cytosol] + pyruvate [cytosol]
   Genes: (645462.11.peg.388 or 645462.11.peg.810 or 645462.11.peg.3078 or 645462.11.peg.3096 or 645462.11.peg.3057) and 645462.11.peg.2753 and (645462.11.peg.388 or 645462.11.peg.810 or 645462.11.peg.3078 or 645462.11.peg.3096 or 645462.11.peg.3057) and (645462.11.peg.388 or 645462.11.peg.810 or 645462.11.peg.3078 or 645462.11.peg.3096 or 645462.11.peg.3057)

61. L-serine reversible transport via proton symport (SERt2r)
   H+ [extracellular space] + L-serine [extracellular space] <-> H+ [cytosol] + L-serine [cytosol]

62. sulfate transport in via proton symport (SO4t2)
   H+ [extracellular space] + sulfate [extracellular space] <-> H+ [cytosol] + sulfate [cytosol]

63. spermidine transport via ABC system (SPMDabc), EC 3.6.3.31
   H2O [cytosol] + ATP [cytosol] + Spermidine [extracellular space] -> H+ [cytosol] + phosphate [cytosol] + ADP [cytosol] + Spermidine [cytosol]
   Genes: (645462.11.peg.3108 or 645462.11.peg.950) and 645462.11.peg.952 and 645462.11.peg.951 and 645462.11.peg.953

64. sucrose transport via PEP:Pyr PTS (SUCpts)
   Phosphoenolpyruvate [cytosol] + Sucrose [extracellular space] -> pyruvate [cytosol] + Sucrose 6-phosphate [cytosol]
   Genes: 645462.11.peg.2753 and 645462.11.peg.447 and 645462.11.peg.447

65. taurine transport via ABC system (TAURabc), EC 3.6.3.36
   H2O [cytosol] + ATP [cytosol] + Taurine [extracellular space] -> H+ [cytosol] + phosphate [cytosol] + ADP [cytosol] + Taurine [cytosol]
   Genes: (645462.11.peg.1417 or 645462.11.peg.2348 or 645462.11.peg.2941) and (645462.11.peg.1415 or 645462.11.peg.2943) and (645462.11.peg.1416 or 645462.11.peg.2942 or 645462.11.peg.922)

66. L-threonine reversible transport via proton symport (THRt2r)
   H+ [extracellular space] + L-threonine [extracellular space] <-> H+ [cytosol] + L-threonine [cytosol]

67. trehalose transport via PEP:Pyr PTS (TREpts), EC 2.7.1.69
   Phosphoenolpyruvate [cytosol] + Trehalose [extracellular space] -> pyruvate [cytosol] + alpha,alpha-Trehalose 6-phosphate [cytosol]
   Genes: 645462.11.peg.3098 and 645462.11.peg.2753 and 645462.11.peg.3098

68. L-tryptophan reversible transport via proton symport (TRPt2r)
   H+ [extracellular space] + L-tryptophan [extracellular space] <-> H+ [cytosol] + L-tryptophan [cytosol]
   Genes: 645462.11.peg.1977

69. L-tyrosine reversible transport via proton symport (TYRt2r)
   H+ [extracellular space] + L-tyrosine [extracellular space] <-> H+ [cytosol] + L-tyrosine [cytosol]

70. uracil transport in via proton symport (URAt2)
   H+ [extracellular space] + uracil [extracellular space] -> H+ [cytosol] + uracil [cytosol]
   Genes: 645462.11.peg.2589 or 645462.11.peg.1737

71. L-valine reversible transport via proton symport (VALt2r)
   H+ [extracellular space] + L-valine [extracellular space] <-> H+ [cytosol] + L-valine [cytosol]
   Genes: 645462.11.peg.1181 or 645462.11.peg.1182 or 645462.11.peg.2699 or 645462.11.peg.823

72. xanthine transport in via proton symport (XANt2)
   H+ [extracellular space] + Xanthine [extracellular space] -> H+ [cytosol] + Xanthine [cytosol]
   Genes: 645462.11.peg.2074 or 645462.11.peg.2058 or 645462.11.peg.2073

73. Zinc transport out via antiport (ZN2t4)
   H+ [extracellular space] + potassium [extracellular space] + Zinc [cytosol] <-> H+ [cytosol] + Zinc [extracellular space] + potassium [cytosol]

74. Heme transport via ABC system (HEMEti), EC 3.6.3.41
   H2O [cytosol] + ATP [cytosol] + Protoheme C34H30FeN4O4 [extracellular space] <-> H+ [cytosol] + phosphate [cytosol] + ADP [cytosol] + Protoheme [cytosol]
   Genes: unknown gene

75. Copper transport via ABC system (Cuabc), EC 3.6.3.4
   H2O [cytosol] + ATP [cytosol] + Cu2+ [extracellular space] -> H+ [cytosol] + phosphate [cytosol] + ADP [cytosol] + Cu2+ [cytosol]
   Genes: 645462.11.peg.1651 or 645462.11.peg.562 or 645462.11.peg.2099

76. Copper export via ATPase (Cut1), EC 3.6.3, 3.6.3.4
   H2O [cytosol] + ATP [cytosol] + Cu2+ [cytosol] -> H+ [cytosol] + phosphate [cytosol] + ADP [cytosol] + Cu2+ [extracellular space]
   Genes: 645462.11.peg.1651 or 645462.11.peg.562 or 645462.11.peg.2099

77. magnesium transport via ABC system (MG2abc), EC 3.6.3.2
   H2O [cytosol] + ATP [cytosol] + magnesium [extracellular space] -> H+ [cytosol] + phosphate [cytosol] + ADP [cytosol] + magnesium [cytosol]

78. magnesium transport in/out via permease (no H+) (MGt5)
   magnesium [cytosol] <-> magnesium [extracellular space]
   Genes: 645462.11.peg.1860 or 645462.11.peg.2109

Genes: 645462.11.peg.2318, 645462.11.peg.3061, 645462.11.peg.3048, 645462.11.peg.2753, 645462.11.peg.2949, 645462.11.peg.2950, 645462.11.peg.2952, 645462.11.peg.2953, 645462.11.peg.388, 645462.11.peg.810, 645462.11.peg.3078, 645462.11.peg.3096, 645462.11.peg.3057, 645462.11.peg.2450, 645462.11.peg.1714, 645462.11.peg.1651, 645462.11.peg.562, 645462.11.peg.1860, 645462.11.peg.2109, 645462.11.peg.3317, 645462.11.peg.3318, 645462.11.peg.2737, 645462.11.peg.1737, 645462.11.peg.2099, 645462.11.peg.1715, 645462.11.peg.3289, 645462.11.peg.1454, 645462.11.peg.1412, 645462.11.peg.1664, 645462.11.peg.1663, 645462.11.peg.1662, 645462.11.peg.1661, 645462.11.peg.2255, 645462.11.peg.226, 645462.11.peg.3105, 645462.11.peg.2560, 645462.11.peg.227, 645462.11.peg.2968, 645462.11.peg.2969, 645462.11.peg.2483, 645462.11.peg.225, 645462.11.peg.45, 645462.11.peg.2266, 645462.11.peg.2304, 645462.11.peg.44, 645462.11.peg.2267, 645462.11.peg.2305, 645462.11.peg.1011, 645462.11.peg.2306, 645462.11.peg.2268, 645462.11.peg.43, 645462.11.peg.2663, 645462.11.peg.3010, 645462.11.peg.2509, 645462.11.peg.3063, 645462.11.peg.2980, 645462.11.peg.1258, 645462.11.peg.3013, 645462.11.peg.2507, 645462.11.peg.2983, 645462.11.peg.2690, 645462.11.peg.3224, 645462.11.peg.898, 645462.11.peg.3396, 645462.11.peg.737, 645462.11.peg.3395, 645462.11.peg.849, 645462.11.peg.2667, 645462.11.peg.848, 645462.11.peg.2668, 645462.11.peg.2666, 645462.11.peg.850, 645462.11.peg.2670, 645462.11.peg.847, 645462.11.peg.1417, 645462.11.peg.2348, 645462.11.peg.2941, 645462.11.peg.1415, 645462.11.peg.2943, 645462.11.peg.1416, 645462.11.peg.2942, 645462.11.peg.922, 645462.11.peg.1181, 645462.11.peg.1182, 645462.11.peg.2699, 645462.11.peg.823, 645462.11.peg.473, 645462.11.peg.1006, 645462.11.peg.312, 645462.11.peg.3291, 645462.11.peg.1004, 645462.11.peg.308, 645462.11.peg.471, 645462.11.peg.310, 645462.11.peg.3294, 645462.11.peg.472, 645462.11.peg.311, 645462.11.peg.3292, 645462.11.peg.1005, 645462.11.peg.470, 645462.11.peg.3293, 645462.11.peg.1002, 645462.11.peg.307, 645462.11.peg.1427, 645462.11.peg.1668, 645462.11.peg.1426, 645462.11.peg.3669, 645462.11.peg.2311, 645462.11.peg.2313, 645462.11.peg.2312, 645462.11.peg.861, 645462.11.peg.3273, 645462.11.peg.3275, 645462.11.peg.3274, 645462.11.peg.3283, 645462.11.peg.3301, 645462.11.peg.1750, 645462.11.peg.3108, 645462.11.peg.950, 645462.11.peg.952, 645462.11.peg.951, 645462.11.peg.953, 645462.11.peg.1601, 645462.11.peg.324, 645462.11.peg.1599, 645462.11.peg.325, 645462.11.peg.1600, 645462.11.peg.326, 645462.11.peg.447, 645462.11.peg.3098, 645462.11.peg.1977, 645462.11.peg.2589, 645462.11.peg.2074, 645462.11.peg.2058, 645462.11.peg.2073